One subsystem of Gut microbiome atlas model msp_1404, a genome-scale metabolic model of Prevotella bivia (metagenomic species pangenome msp_1404): 9 reactions.
The model file names no subsystems; reactions are grouped by the subsystem or pathway that their identifiers have in BiGG, VMH, KEGG or MetaCyc, so a group may be only a fragment of its pathway.

1. 5,10-Methylenetetrahydrofolate:3-methyl-2-oxobutanoate, EC 2.1.2.11
   H2O + 3-Methyl-2-oxobutanoate + 5-10-Methylenetetrahydrofolate <=> Tetrahydrofolate + 2-Dehydropantoate  (cytosol)

2. (R)-Pantoate:NADP+ 2-oxidoreductase, EC 1.1.1.169
   NADPH + H+ + 2-Dehydropantoate => NADP + Pantoate  (cytosol)

3. ATP:pantothenate 4'-phosphotransferase, EC 2.7.1.33, 2.7.1.34
   ATP + Pantetheine => ADP + Phosphopantetheine  (cytosol)

4. ATP:pantetheine-4'-phosphate adenylyltransferase, EC 2.7.7.3
   ATP + Phosphopantetheine <=> PPi + Dephospho-CoA  (cytosol)

5. ATP:dephospho-CoA 3'-phosphotransferase, EC 2.7.1.24
   ATP + Dephospho-CoA => ADP + CoA  (cytosol)

6. ATP:pantothenate 4'-phosphotransferase, EC 2.7.1.33
   ATP + N-Pantothenoylcysteine <=> ADP + (R)-4'-Phosphopantothenoyl-L-cysteine  (cytosol)

7. N-[(R)-4'-Phosphopantothenoyl]-L-cysteine carboxy-lyase, EC 4.1.1.36
   H+ + (R)-4'-Phosphopantothenoyl-L-cysteine => CO2 + Phosphopantetheine  (cytosol)

8. ATP:pantothenate 4'-phosphotransferase, EC 2.7.1.33
   ATP + PAN => ADP + 4-phosphopantothenate  (cytosol)

9. phosphopantothenate-cysteine ligase, EC 6.3.2.5
   CTP + L-Cysteine + 4-phosphopantothenate => PPi + CMP + (R)-4'-Phosphopantothenoyl-L-cysteine  (cytosol)

Subsystem: Pantothenate and CoA biosynthesis